KBase model GCF_000021545.1: Alternate Carbon Metabolism
Organism: Sulfurihydrogenibium azorense Az-Fu1
3 reactions and 1 gene.
The model file names no subsystems; reactions are grouped by the subsystem or pathway that their identifiers have in BiGG, VMH, KEGG or MetaCyc, so a group may be only a fragment of its pathway.

reaction | equation | compartment | EC | gene rule | PMID
Glycolate oxidase | Glycolate + Ubiquinone-8 ⇌ Glyoxalate + Ubiquinol-8 | cytosol | - | SULAZ_RS01975 | -
Glycolate oxidase | Glycolate + Menaquinone 8 → Glyoxalate + Menaquinol 8 | cytosol | - | SULAZ_RS01975 | -
Glycolate oxidase | Glycolate + 2-Demethylmenaquinone 8 → Glyoxalate + 2-Demethylmenaquinol 8 | cytosol | - | SULAZ_RS01975 | -